Nucleotide salvage pathway in Blautia nov ERR2230071
Subsystem of AGORA2 Blautia nov ERR2230071, a genome-scale metabolic model of Blautia nov ERR2230071, version 2.01. It holds 4 reactions and 3 genes.

1. Adenine Phosphoribosyltransferase (ADPT), EC 2.4.2.7, 2.4.2.8
   Adenine + 5-Phospho-alpha-D-ribose 1-diphosphate -> AMP + Diphosphate  (cytosol)
   Genes: ERR2230071.contigs.RAST.CDS.3740
   Rhea 16612; KEGG R00190; MetaNetX MNXR95482

2. Guanine Phosphoribosyltransferase (GUAPRT), EC 2.4.2.22, 2.4.2.7, 2.4.2.8
   Guanine + 5-Phospho-alpha-D-ribose 1-diphosphate -> GMP + Diphosphate  (cytosol)
   Genes: ERR2230071.contigs.RAST.CDS.3611
   Rhea 25427; KEGG R01229; MetaNetX MNXR100409

3. Hypoxanthine Phosphoribosyltransferase (Hypoxanthine) (HXPRT), EC 2.4.2.8
   Hypoxanthine + 5-Phospho-alpha-D-ribose 1-diphosphate -> IMP + Diphosphate  (cytosol)
   Genes: ERR2230071.contigs.RAST.CDS.3611
   Rhea 17976; KEGG R01132; MetaNetX MNXR100752

4. uracil phosphoribosyltransferase (UPPRT), EC 2.4.2.9
   5-Phospho-alpha-D-ribose 1-diphosphate + uracil -> Diphosphate + UMP  (cytosol)
   Genes: unknown gene and ERR2230071.contigs.RAST.CDS.1834
   KEGG R00966; MetaNetX MNXR105142